TCA cycle in an organism or community that the file does not name
Subsystem of SRR9206222.asm1 (Gibbons-Lab/2021_microbiome_course_data), a genome-scale metabolic model of an organism or community that the file does not name. It holds 5 reactions and 9 genes.
The model file names no subsystems; reactions are grouped by the subsystem or pathway that their identifiers have in BiGG, VMH, KEGG or MetaCyc, so a group may be only a fragment of its pathway.

- Fumarate + Menaquinol 6 -> Menaquinone 6 + Succinate in the cytosol. FRD5 (EC 1.3.99.1), no gene assigned.
- 2-Oxoglutarate + CoA + Oxidized ferredoxin -> H+ + CO2 + Reduced ferredoxin + Succinyl-CoA in the cytosol. 2-oxoglutarate synthase (rev) (EC 1.2.7.3), encoded by k141_34_26 and k141_34_27.
- ATP + Bicarbonate + Pyruvate -> ADP + H+ + Oxaloacetate + Phosphate in the cytosol. Pyruvate carboxylase (EC 6.4.1.1), encoded by k141_18_68 or k141_48_27 or k141_48_28 or k141_67_26 or (k141_48_28 and k141_67_26).
- Dihydrolipoamide + NAD+ -> H+ + Lipoamide + NADH in the cytosol. Pyruvate dehydrogenase (dihydrolipoamide dehydrogenase) reversible (EC 1.8.1.4), encoded by k141_104_12 or k141_60_220 or k141_91_286.
- 2-Oxoglutarate + H+ + Lipoamide <-> CO2 + S Succinyldihydrolipoamide in the cytosol. Oxoglutarate dehydrogenase (lipoamide) (EC 1.2.4.2), no gene assigned.